Path2Models BMID000000142059: Carbon fixation pathways in prokaryotes
Organism: Pseudomonas putida ND6
29 reactions and 74 genes.
The model assigns no subsystems; reactions are grouped by the KEGG pathway of their KEGG reaction, so a group may be only a fragment of its pathway. Arrows are two-way because the pipeline did not curate directions.

1. Succinate:CoA ligase (ADP-forming) (MNXR4958_i), EC 6.2.1.4, 6.2.1.5
   ADP + phosphate + succinyl-CoA(5-) <-> CoA + succinate(2-) + ATP  (intracellular)
   Genes: YSA_08445 or YSA_08447

2. Succinate:(acceptor) oxidoreductase (MNXR55430_i), EC 1.3.5.1, 1.3.99.1
   H(+) + succinate(2-) + FAD <-> H(+) + FADH2 + fumarate(2-)  (intracellular)
   Genes: YSA_08434 or YSA_08435 or YSA_08437 or YSA_08439

3. (S)-malate hydro-lyase (fumarate-forming) (MNXR2338_i), EC 4.2.1.2
   H2O + fumarate(2-) <-> (S)-malate  (intracellular)
   Genes: YSA_02264 or YSA_06885 or YSA_06982

4. (S)-malate:NAD+ oxidoreductase (MNXR3464_i), EC 1.1.1.299, 1.1.1.37, 1.1.1.38
   H(+) + NADH(2-) + oxaloacetate <-> NAD(+) + (S)-malate  (intracellular)
   Genes: YSA_06385

5. succinyl-CoA:malate CoA-transferase (MNXR14596_i), EC 2.8.3.-
   succinyl-CoA(5-) + (S)-malate <-> (S)-malyl-CoA + succinate(2-)  (intracellular)
   Genes: YSA_08445 or YSA_08447

6. (S)-3-Hydroxybutanoyl-CoA:NAD+ oxidoreductase (MNXR2899_i), EC 1.1.1.157, 1.1.1.211, 1.1.1.35
   H(+) + NADH(2-) + acetoacetyl-CoA(4-) <-> (S)-3-hydroxybutanoyl-CoA(4-) + NAD(+)  (intracellular)
   Genes: YSA_01503 or YSA_05609 or YSA_09374 or YSA_10793

7. (S)-3-Hydroxybutanoyl-CoA hydro-lyase (MNXR1863_i), EC 4.2.1.-, 4.2.1.116, 4.2.1.17, 4.2.1.55
   H2O + crotonoyl-CoA(4-) <-> (S)-3-hydroxybutanoyl-CoA(4-)  (intracellular)
   Genes: YSA_01349 or YSA_01503 or YSA_02060 or YSA_08722 or YSA_10797

8. 5-methyltetrahydrofolate:NAD+ oxidoreductase (MNXR3644_i), EC 1.5.1.20
   H(+) + NADH(2-) + (6R)-5,10-methylenetetrahydrofolate <-> 5-methyltetrahydrofolate(2-) + NAD(+)  (intracellular)
   Genes: YSA_04054

9. isocitrate hydro-lyase (cis-aconitate-forming) (MNXR30609_i), EC 4.2.1.3
   H2O + cis-aconitate(3-) <-> isocitrate(3-)  (intracellular)
   Genes: YSA_01150 or YSA_01156 or YSA_01552

10. Isocitrate:NADP+ oxidoreductase (decarboxylating) (MNXR31729_i), EC 1.1.1.42
   CO(2) + 2-oxoglutarate + NADPH <-> NADP(+) + isocitrate(3-)  (intracellular)
   Genes: YSA_08745 or YSA_08749

11. 3-hydroxypropionate:NADP+ oxidoreductase (MNXR8993_i), EC 1.1.1.-, 1.1.1.298
   H(+) + 3-oxopropanoate + NADPH <-> NADP(+) + 3-hydroxypropanoate  (intracellular)
   Genes: YSA_05994

12. 3-oxopropanoate:NADP+ oxidoreductase (CoA-malonylating) (MNXR8994_i), EC 1.2.1.-, 1.2.1.18, 1.2.1.75
   H(+) + malonyl-CoA(5-) + NADPH <-> CoA + 3-oxopropanoate + NADP(+)  (intracellular)
   Genes: YSA_03271 or YSA_06220

13. 5,10-methylenetetrahydrofolate:NADP+ oxidoreductase (MNXR3642_i), EC 1.5.1.5
   (6R)-5,10-methylenetetrahydrofolate + NADP(+) <-> (6R)-5,10-methenyltetrahydrofolate + NADPH  (intracellular)
   Genes: YSA_01235

14. 5,10-Methenyltetrahydrofolate 5-hydrolase (decyclizing) (MNXR3641_i), EC 3.5.4.9, 6.3.4.3
   H2O + (6R)-5,10-methenyltetrahydrofolate <-> H(+) + 10-formyltetrahydrofolate(2-)  (intracellular)
   Genes: YSA_01235

15. Formate:tetrahydrofolate ligase (ADP-forming) (MNXR2319_i), EC 3.5.4.9, 6.3.4.3
   ATP + formate + (6S)-5,6,7,8-tetrahydrofolate <-> 10-formyltetrahydrofolate(2-) + ADP + phosphate  (intracellular)
   Genes: YSA_02450 or YSA_02730 or YSA_03754

16. formate:NADP+ oxidoreductase (MNXR6148_i), EC 1.2.1.2, 1.2.1.43
   formate + NADP(+) <-> CO(2) + NADPH  (intracellular)
   Genes: YSA_01401 or YSA_01404 or YSA_01406 or YSA_01408 or YSA_05996 or YSA_05999 or YSA_06000 or YSA_06002

17. phosphate:oxaloacetate carboxy-lyase (adding phosphate;phosphoenolpyruvate-forming) (MNXR4381_i), EC 4.1.1.31
   H(+) + oxaloacetate + phosphate <-> CO(2) + H2O + phosphoenolpyruvate  (intracellular)
   Genes: YSA_02639 or YSA_05490

18. pyruvate:ferredoxin 2-oxidoreductase (CoA-acetylating) (MNXR56605_i), EC 1.2.7.-, 1.2.7.1
   H(+) + CO(2) + reduced ferredoxin + acetyl-CoA(4-) <-> CoA + oxidized ferredoxin + pyruvate  (intracellular)
   Genes: YSA_04970 or YSA_05692 or YSA_05695 or YSA_06135 or YSA_06137 or YSA_06139 or YSA_07988 or YSA_08443

19. 2-oxoglutarate:ferredoxin oxidoreductase (decarboxylating) (MNXR3972_i), EC 1.2.7.3
   2 H(+) + CO(2) + 2 reduced ferredoxin + succinyl-CoA(5-) <-> CoA + 2 oxidized ferredoxin + 2-oxoglutarate  (intracellular)
   Genes: YSA_04970 or YSA_07988 or YSA_08441 or YSA_08442 or YSA_08443

20. Pyruvate:carbon-dioxide ligase (ADP-forming) (MNXR4112_i), EC 6.4.1.1
   pyruvate + ATP + bicarbonate <-> H(+) + oxaloacetate + ADP + phosphate  (intracellular)
   Genes: YSA_04928 or YSA_04929

21. acetyl-CoA:oxaloacetate C-acetyltransferase [(pro-S)-carboxymethyl-forming, ADP-phosphorylating] (MNXR389_i), EC 2.3.3.8, 4.1.3.6
   CoA + citrate + ATP <-> acetyl-CoA(4-) + oxaloacetate + ADP + phosphate  (intracellular)
   Genes: YSA_08431 or YSA_10989

22. Acetate:CoA ligase (AMP-forming) (MNXR453_i), EC 6.2.1.1
   diphosphate(3-) + AMP + acetyl-CoA(4-) <-> CoA + acetate + ATP  (intracellular)
   Genes: YSA_01357 or YSA_03364 or YSA_07927

23. Acetyl-CoA:acetyl-CoA C-acetyltransferase (MNXR341_i), EC 2.3.1.16, 2.3.1.9
   CoA + acetoacetyl-CoA(4-) <-> 2 acetyl-CoA(4-)  (intracellular)
   Genes: YSA_01353 or YSA_01683 or YSA_03210 or YSA_06186 or YSA_09377 or YSA_10981

24. acetyl-CoA:phosphate acetyltransferase (MNXR4502_i), EC 2.3.1.8
   CoA + acetyl phosphate(2-) <-> acetyl-CoA(4-) + phosphate  (intracellular)
   Genes: YSA_06610

25. Acetyl-CoA:carbon-dioxide ligase (ADP-forming) (MNXR358_i), EC 6.4.1.2
   H(+) + malonyl-CoA(5-) + ADP + phosphate <-> acetyl-CoA(4-) + ATP + bicarbonate  (intracellular)
   Genes: YSA_01833 or YSA_02554 or YSA_06143 or YSA_06146

26. ATP:pyruvate,water phosphotransferase (MNXR4414_i), EC 2.7.9.2
   H2O + pyruvate + ATP <-> 2 H(+) + AMP + phosphoenolpyruvate + phosphate  (intracellular)
   Genes: YSA_01620 or YSA_02938 or YSA_08234 or YSA_08814

27. citrate hydro-lyase (cis-aconitate-forming) (MNXR443_i), EC 4.2.1.3, 4.2.1.4
   H2O + cis-aconitate(3-) <-> citrate  (intracellular)
   Genes: YSA_01150 or YSA_01156 or YSA_01552

28. 3-Hydroxypropionyl-CoA hydro-lyase (MNXR4458_i), EC 4.2.1.116, 4.2.1.17
   H2O + acryloyl-CoA(4-) <-> 3-hydroxypropanoyl-CoA(4-)  (intracellular)
   Genes: YSA_01349 or YSA_01503 or YSA_02060 or YSA_08722 or YSA_10797

29. (3S)-citramalyl-CoA hydro-lyase (mesaconyl-C4-CoA-forming) (MNXR61082_i)
   (3S)-citramalyl-CoA(5-) <-> mesaconyl-C4-CoA + H2O  (intracellular)
   Genes: YSA_10993

Genes: YSA_01357, YSA_03364, YSA_07927, YSA_08445, YSA_08447, YSA_02264, YSA_06885, YSA_06982, YSA_01150, YSA_01156, YSA_01552, YSA_06385, YSA_04928, YSA_04929, YSA_01503, YSA_05609, YSA_09374, YSA_10793, YSA_01349, YSA_02060, YSA_08722, YSA_10797, YSA_01353, YSA_01683, YSA_03210, YSA_06186, YSA_09377, YSA_10981, YSA_05994, YSA_06610, YSA_08745, YSA_08749, YSA_02639, YSA_05490, YSA_01620, YSA_02938, YSA_08234, YSA_08814, YSA_01833, YSA_02554, YSA_06143, YSA_06146, YSA_03271, YSA_06220, YSA_08434, YSA_08435, YSA_08437, YSA_08439, YSA_04054, YSA_01235, YSA_02450, YSA_02730, YSA_03754, YSA_04970, YSA_05692, YSA_05695, YSA_06135, YSA_06137, YSA_06139, YSA_07988, YSA_08443, YSA_08431, YSA_10989, YSA_08441, YSA_08442, YSA_01401, YSA_01404, YSA_01406, YSA_01408, YSA_05996, YSA_05999, YSA_06000, YSA_06002, YSA_10993